Generated by homology with MetaCyc database (JunGeng/Microbiota-D3): UMP biosynthesis II
Organism: Bilophila wadsworthia ATCC 49260
4 reactions and 5 genes.

1. dihydroorotase;dihydrooratase, EC 3.5.2.3
   (S)-dihydroorotate + H2O <-> N-carbamoyl-L-aspartate + H+  (system)
   Genes: WP_029436486.1

2. aspartate carbamoyltransferase;aspartate transcarbamylase, EC 2.1.3.2
   carbamoyl phosphate + L-aspartate <-> N-carbamoyl-L-aspartate + H+ + phosphate  (system)
   Genes: WP_029436485.1

3. carbamoyl phosphate synthase;carbamoyl-phosphate synthetase;carbamoyl phosphate synthetase;glutamine-dependent carbamoyl-phosphate synthase;carbamoyl-phosphate synthase (glutamine-hydrolysing), EC 6.3.5.5
   2 ATP + L-glutamine + hydrogencarbonate + H2O -> 2 ADP + carbamoyl phosphate + L-glutamate + 2 H+ + phosphate  (system)
   Genes: WP_029435868.1 or WP_029436481.1

4. orotidine-5'-phosphate decarboxylase;orotidine 5'-phosphate decarboxylase, EC 4.1.1.23
   orotidine 5'-phosphate + H+ -> CO2 + UMP  (system)
   Genes: WP_029436602.1